A KEGG organism pathway
Organism: Paragemmobacter aquarius (Prokaryotes > Bacteria > Alphaproteobacteria > Paragemmobacter)
The steps and any description are KEGG's general ones. This genome's genes are matched to them by orthology.

[Reaction sequence 1]
(1) D-Fructose 6-phosphate => D-Glucosamine 6-phosphate. L-Glutamine + D-Fructose 6-phosphate <=> L-Glutamate + D-Glucosamine 6-phosphate (R00768, EC 2.6.1.16). Catalysed by glutamine---fructose-6-phosphate transaminase (isomerizing): glmS (HYN69_05750), HYN69_16770.
(2) D-Glucosamine 6-phosphate => alpha-D-Glucosamine 1-phosphate. alpha-D-Glucosamine 1-phosphate <=> D-Glucosamine 6-phosphate (R02060, EC 5.4.2.10). Catalysed by phosphoglucosamine mutase: HYN69_19870, HYN69_20395.
(3) alpha-D-Glucosamine 1-phosphate => N-Acetyl-alpha-D-glucosamine 1-phosphate. Acetyl-CoA + alpha-D-Glucosamine 1-phosphate <=> CoA + N-Acetyl-alpha-D-glucosamine 1-phosphate (R05332, EC 2.3.1.157). Catalysed by bifunctional UDP-N-acetylglucosamine pyrophosphorylase / glucosamine-1-phosphate N-acetyltransferase: glmU (HYN69_05755).
(4) N-Acetyl-alpha-D-glucosamine 1-phosphate => UDP-N-acetyl-alpha-D-glucosamine. UTP + N-Acetyl-alpha-D-glucosamine 1-phosphate <=> Diphosphate + UDP-N-acetyl-alpha-D-glucosamine (R00416, EC 2.7.7.23). Catalysed by bifunctional UDP-N-acetylglucosamine pyrophosphorylase / glucosamine-1-phosphate N-acetyltransferase: glmU.
(5) UDP-N-acetyl-alpha-D-glucosamine => UDP-N-acetyl-3-(1-carboxyvinyl)-D-glucosamine. Phosphoenolpyruvate + UDP-N-acetyl-alpha-D-glucosamine <=> UDP-N-acetyl-3-(1-carboxyvinyl)-D-glucosamine + Orthophosphate (R00660, EC 2.5.1.7). Catalysed by UDP-N-acetylglucosamine 1-carboxyvinyltransferase: murA (HYN69_12260).
(6) UDP-N-acetyl-3-(1-carboxyvinyl)-D-glucosamine => UDP-N-acetylmuramate. UDP-N-acetylmuramate + NAD+ <=> UDP-N-acetyl-3-(1-carboxyvinyl)-D-glucosamine + NADH + H+ (R03191, EC 1.3.1.98). Catalysed by UDP-N-acetylmuramate dehydrogenase: HYN69_04470. Alternatively: UDP-N-acetylmuramate + NADP+ <=> UDP-N-acetyl-3-(1-carboxyvinyl)-D-glucosamine + NADPH + H+ (R03192, EC 1.3.1.98). Catalysed by UDP-N-acetylmuramate dehydrogenase: HYN69_04470.

[Reaction sequence 2]
(1) D-Glucose 1-phosphate => dTDP-glucose. dTTP + D-Glucose 1-phosphate <=> Diphosphate + dTDP-glucose (R02328, EC 2.7.7.24). Catalysed by glucose-1-phosphate thymidylyltransferase: rfbA (HYN69_16495).
(2) dTDP-glucose => dTDP-4-oxo-6-deoxy-D-glucose. dTDP-glucose <=> dTDP-4-oxo-6-deoxy-D-glucose + H2O (R06513, EC 4.2.1.46). Catalysed by dTDP-glucose 4,6-dehydratase: rfbB (HYN69_16485).
(3) dTDP-4-oxo-6-deoxy-D-glucose <=> dTDP-4-dehydro-beta-L-rhamnose (R06514, EC 5.1.3.13). Catalysed by dTDP-4-dehydrorhamnose 3,5-epimerase: rfbC (HYN69_16480), rfbC (HYN69_18655).
(4) dTDP-4-dehydro-beta-L-rhamnose => dTDP-L-rhamnose. dTDP-L-rhamnose + NADP+ <=> dTDP-4-dehydro-beta-L-rhamnose + NADPH + H+ (R02777, EC 1.1.1.133). Catalysed by dTDP-4-dehydrorhamnose reductase: rfbD (HYN69_16490).

[Reaction sequence 3]
(1) alpha-D-Glucose => alpha-D-Glucose 6-phosphate. ATP + alpha-D-Glucose <=> ADP + alpha-D-Glucose 6-phosphate (R01786, EC 2.7.1.2). Catalysed by glucokinase: HYN69_08050.
(2) alpha-D-Glucose 6-phosphate => D-Glucose 1-phosphate. D-Glucose 1-phosphate <=> alpha-D-Glucose 6-phosphate (R00959, EC 5.4.2.2). Catalysed by phosphoglucomutase: HYN69_08880.
(3) D-Glucose 1-phosphate => UDP-glucose. UTP + D-Glucose 1-phosphate <=> Diphosphate + UDP-glucose (R00289, EC 2.7.7.9). Catalysed by UTP--glucose-1-phosphate uridylyltransferase: galU (HYN69_16855), galU (HYN69_18715).

[Reaction sequence 4]
(1) D-Fructose 6-phosphate <=> D-Mannose 6-phosphate. D-Mannose 6-phosphate <=> D-Fructose 6-phosphate (R00772, EC 5.3.1.8). Catalysed by mannose-1-phosphate guanylyltransferase / mannose-6-phosphate isomerase: HYN69_18405.
(2) D-Mannose 6-phosphate <=> D-Mannose 1-phosphate (R01818, EC 5.4.2.8). Catalysed by phosphomannomutase: HYN69_18410.
(3) D-Mannose 1-phosphate => GDP-mannose. GTP + D-Mannose 1-phosphate <=> Diphosphate + GDP-mannose (R00885, EC 2.7.7.13). Catalysed by mannose-1-phosphate guanylyltransferase / mannose-6-phosphate isomerase: HYN69_18405.

[Reaction sequence 5]
(1) GDP-mannose => GDP-4-dehydro-6-deoxy-D-mannose. GDP-mannose <=> GDP-4-dehydro-6-deoxy-D-mannose + H2O (R00888, EC 4.2.1.47). Catalysed by GDPmannose 4,6-dehydratase: gmd (HYN69_18360).
(2) GDP-4-dehydro-6-deoxy-D-mannose => GDP-L-fucose. GDP-L-fucose + NADP+ <=> GDP-4-dehydro-6-deoxy-D-mannose + NADPH + H+ (R05692, EC 1.1.1.271). Catalysed by GDP-L-fucose synthase: HYN69_18355.

[Reaction sequence 6]
(1) UDP-glucose => UDP-glucuronate. UDP-glucose + H2O + 2 NAD+ <=> UDP-glucuronate + 2 NADH + 2 H+ (R00286, EC 1.1.1.22). Catalysed by UDPglucose 6-dehydrogenase: HYN69_03415.
(2) UDP-glucuronate <=> UDP-D-galacturonate (R01385, EC 5.1.3.6). Catalysed by UDP-glucuronate 4-epimerase: HYN69_13785.

[Reaction sequence 7]
(1) UDP-glucose <=> UDP-alpha-D-galactose (R00291, EC 5.1.3.2). Catalysed by UDP-glucose 4-epimerase: galE (HYN69_03425).
(2) UDP-alpha-D-galactose <=> UDP-alpha-D-galactofuranose (R00505, EC 5.4.99.9). Catalysed by UDP-galactopyranose mutase: glf (HYN69_10690).

[Reaction sequence 8 (genes listed for only part of it)]
(1) D-Ribulose 5-phosphate => D-Arabinose 5-phosphate. D-Arabinose 5-phosphate <=> D-Ribulose 5-phosphate (R01530, EC 5.3.1.13). Catalysed by arabinose-5-phosphate isomerase: HYN69_16920.
(2) D-Arabinose 5-phosphate => 3-Deoxy-D-manno-octulosonate 8-phosphate. 3-Deoxy-D-manno-octulosonate 8-phosphate + Orthophosphate <=> Phosphoenolpyruvate + D-Arabinose 5-phosphate + H2O (R03254, EC 2.5.1.55). Catalysed by 2-dehydro-3-deoxyphosphooctonate aldolase (KDO 8-P synthase): HYN69_08605.
(3) 3-Deoxy-D-manno-octulosonate 8-phosphate => 3-Deoxy-D-manno-octulosonate. Reaction R03350. No gene is listed for this step.
(4) 3-Deoxy-D-manno-octulosonate => CMP-3-deoxy-D-manno-octulosonate. CTP + 3-Deoxy-D-manno-octulosonate <=> Diphosphate + CMP-3-deoxy-D-manno-octulosonate (R03351, EC 2.7.7.38). Catalysed by 3-deoxy-manno-octulosonate cytidylyltransferase (CMP-KDO synthetase): HYN69_16850.

[Reaction sequence 9 (genes listed for only part of it)]
(1) Sedoheptulose 7-phosphate => D-glycero-beta-D-manno-Heptose 7-phosphate. Reaction R05645. No gene is listed for this step.
(2) D-glycero-beta-D-manno-Heptose 7-phosphate => D-glycero-beta-D-manno-Heptose 1,7-bisphosphate. ATP + D-glycero-beta-D-manno-Heptose 7-phosphate <=> ADP + D-glycero-beta-D-manno-Heptose 1,7-bisphosphate (R05646, EC 2.7.1.167). Catalysed by D-beta-D-heptose 7-phosphate kinase / D-beta-D-heptose 1-phosphate adenosyltransferase: rfaE2 (HYN69_00660).
(3) D-glycero-beta-D-manno-Heptose 1,7-bisphosphate => D-glycero-beta-D-manno-Heptose 1-phosphate. D-glycero-beta-D-manno-Heptose 1,7-bisphosphate + H2O <=> D-glycero-beta-D-manno-Heptose 1-phosphate + Orthophosphate (R05647, EC 3.1.3.82). Catalysed by D-glycero-D-manno-heptose 1,7-bisphosphate phosphatase: HYN69_00665.
(4) D-glycero-beta-D-manno-Heptose 1-phosphate => ADP-D-glycero-beta-D-manno-heptose. ATP + D-glycero-beta-D-manno-Heptose 1-phosphate <=> Diphosphate + ADP-D-glycero-beta-D-manno-heptose (R05644, EC 2.7.7.70). Catalysed by D-beta-D-heptose 7-phosphate kinase / D-beta-D-heptose 1-phosphate adenosyltransferase: rfaE2.
(5) ADP-D-glycero-beta-D-manno-heptose => ADP-L-glycero-beta-D-manno-heptose. Reaction R05176. No gene is listed for this step.

[Reaction sequence 10 (genes listed for only part of it)]
(1) 1,6-Anhydro-N-acetyl-beta-muramate => N-Acetylmuramic acid 6-phosphate. ATP + 1,6-Anhydro-N-acetyl-beta-muramate + H2O <=> ADP + N-Acetylmuramic acid 6-phosphate (R12755, EC 2.7.1.170). Catalysed by anhydro-N-acetylmuramic acid kinase: HYN69_10810.
(2) N-Acetylmuramic acid 6-phosphate => N-Acetylmuramate. Reaction R11785. No gene is listed for this step.
(3) N-Acetylmuramate => N-Acetylmuramic acid alpha-1-phosphate. N-Acetylmuramate + ATP <=> N-Acetylmuramic acid alpha-1-phosphate + ADP (R11024, EC 2.7.1.221). Catalysed by N-acetylmuramate 1-kinase: HYN69_17340.
(4) N-Acetylmuramic acid alpha-1-phosphate => UDP-N-acetylmuramate. N-Acetylmuramic acid alpha-1-phosphate + UTP <=> UDP-N-acetylmuramate + Diphosphate (R11025, EC 2.7.7.99). Catalysed by N-acetyl-alpha-D-muramate 1-phosphate uridylyltransferase: HYN69_17335.

[Further reactions]
D-Glucose 1-phosphate => CDP-glucose. CTP + D-Glucose 1-phosphate <=> Diphosphate + CDP-glucose (R00956, EC 2.7.7.33). Catalysed by glucose-1-phosphate cytidylyltransferase: rfbF (HYN69_18665).
D-glycero-alpha-D-manno-Heptose 1,7-bisphosphate => D-glycero-alpha-D-manno-Heptose 1-phosphate. D-glycero-alpha-D-manno-Heptose 1,7-bisphosphate + H2O <=> D-glycero-alpha-D-manno-Heptose 1-phosphate + Orthophosphate (R09771, EC 3.1.3.83). Catalysed by D-glycero-D-manno-heptose 1,7-bisphosphate phosphatase: HYN69_00665.
D-Glucose 1-phosphate => ADP-glucose. ATP + D-Glucose 1-phosphate <=> Diphosphate + ADP-glucose (R00948, EC 2.7.7.27). Catalysed by glucose-1-phosphate adenylyltransferase: glgC (HYN69_08895), HYN69_19075.
alpha-D-Glucose 6-phosphate <=> D-Fructose 6-phosphate (R13199, EC 5.3.1.9). Catalysed by glucose-6-phosphate isomerase: HYN69_08810.
UDP-L-arabinose <=> UDP-L-arabinofuranose (R09009, EC 5.4.99.9). Catalysed by UDP-galactopyranose mutase: glf.
N-Acetyl-D-glucosamine => N-Acetyl-alpha-D-glucosamine 1-phosphate. N-Acetyl-D-glucosamine + ATP <=> N-Acetyl-alpha-D-glucosamine 1-phosphate + ADP (R08968, EC 2.7.1.162, 2.7.1.-). Catalysed by N-acetylmuramate 1-kinase: HYN69_17340.
D-Fructose => D-Fructose 6-phosphate. ATP + D-Fructose <=> ADP + D-Fructose 6-phosphate (R00760, EC 2.7.1.4). Catalysed by fructokinase: HYN69_00525, HYN69_04030.

Name of this pathway: Biosynthesis of nucleotide sugars - Paragemmobacter aquarius
KEGG pathway geh01250
Class: Pathway map

[Modules complete in this genome]
UDP-Glc biosynthesis, Glc => UDP-Glc (M00549)
dTDP-L-Rha biosynthesis, Glc-1P => dTDP-L-Rha (M00793)
UDP-GlcNAc biosynthesis, prokaryotes, Fru-6P => UDP-GlcNAc (M00909)
UDP-MurNAc biosynthesis, Fru-6P => UDP-MurNAc (M00995)
GDP-L-Fuc biosynthesis, GDP-Man => GDP-L-Fuc (M01016)
UDP-GlcA/GalA biosynthesis, UDP-Glc => UDP-GlcA => UDP-GalA (M00999)
UDP-Galf biosynthesis, UDP-Glc => UDP-Galf (M01004)
GDP-Man biosynthesis, Fru-6P => GDP-Man (M01000)
